One subsystem of AGORA2 Bacillus cereus MC67, a genome-scale metabolic model of Bacillus cereus MC67, version 2.01: 15 reactions and 34 genes.

1. L-alanine dehydrogenase, EC 1.4.1.1
   L-alanine + H2O + NAD+ -> H+ + NADH + Ammonium + Pyruvate  (cytosol)
   Genes: 1053219.3.1738.peg or 1053219.3.3069.peg or 1053219.3.5625.peg or 1053219.3.5700.peg

2. ala-L[c]:3-oxopropanoate aminotransferase, EC 2.6.1.18
   2-methyl-3-oxopropanoate + L-alanine <-> (S)-3-aminoisobutyric acid + Pyruvate  (cytosol)
   Genes: WP_002158000.1 or WP_002159840.1

3. Alanine Racemase, EC 5.1.1.1
   L-alanine <-> D-alanine  (cytosol)
   Genes: 1053219.3.341.peg or 1053219.3.2012.peg

4. D-alanine--D-alanine ligase (EC 6.3.2.4)
   2 D-alanine + ATP -> ADP + D-Alanyl-D-alanine + H+ + phosphate  (cytosol)

5. D-Amino acid dehydrogenase, EC 1.4.99.1
   D-alanine + FAD + H2O -> FADH2 + Ammonium + Pyruvate  (cytosol)
   Genes: II3_RS24500

6. D-Aspartate:2-oxoglutarate aminotransferase
   4-hydroxy-2-oxoglutarate(2-) + D-aspartate <-> erythro-4-hydroxy-L-glutamate(1-) + Oxaloacetate  (cytosol)
   Genes: WP_002159840.1 or WP_002158000.1

7. Aspartate Transaminase, EC 2.6.1.1
   2-Oxoglutarate + L-aspartate <-> L-glutamate + Oxaloacetate  (cytosol)
   Genes: 1053219.3.2784.peg or 1053219.3.3970.peg or 1053219.3.4595.peg or 1053219.3.460.peg or 1053219.3.4931.peg or 1053219.3.4982.peg or 1053219.3.5050.peg or 1053219.3.5060.peg or 1053219.3.809.peg

8. D-Aspartate Oxidase
   D-aspartate + H2O + O2 -> Hydrogen peroxide + Ammonium + Oxaloacetate  (cytosol)
   Genes: WP_002161487.1

9. N-Acetyl-L-Aspartate Amidohydrolase, EC 3.5.1.15
   N-acetyl-L-aspartate(2-) + H2O -> Acetate + L-aspartate  (cytosol)
   Genes: II3_RS00935

10. Argininosuccinate Synthase, EC 6.3.4.5
   L-aspartate + ATP + L-citrulline -> AMP + N(omega)-(L-Arginino)succinate + H+ + Diphosphate  (cytosol)
   Genes: 1053219.3.3062_23.peg

11. Argininosuccinate Lyase, EC 4.3.2.1
   N(omega)-(L-Arginino)succinate <-> L-arginine + Fumarate  (cytosol)
   Genes: 1053219.3.1969_25.peg or 1053219.3.3063_26.peg or 1053219.3.4190_26.peg

12. Asparagine Synthase (Glutamine-Hydrolysing), EC 6.3.5.4
   L-aspartate + ATP + L-glutamine + H2O -> AMP + L-asparagine + L-glutamate + H+ + Diphosphate  (cytosol)
   Genes: 1053219.3.1226_11.peg or 1053219.3.203_11.peg or 1053219.3.4055_11.peg or 1053219.3.676_11.peg

13. L-Asparagine Amidohydrolase / Cyanoamino Acid Metabolism / Nitrogen Metabolism Ec:3.5.1.1 Ec:3.5.1.38
   L-asparagine + H2O -> L-aspartate + Ammonium  (cytosol)
   Genes: 1053219.3.862_15.peg

14. asparagine synthetase, EC 6.3.1.1
   L-aspartate + ATP + Ammonium -> AMP + L-asparagine + H+ + Diphosphate  (cytosol)
   Genes: 1053219.3.631.peg

15. L-aspartase, EC 4.3.1.1
   L-aspartate -> Fumarate + Ammonium  (cytosol)
   Genes: WP_002158404.1 or II3_RS08245 or WP_002159324.1 or II3_RS03040

Subsystem: Alanine and aspartate metabolism